AGORA2 Escherichia coli AI27: Peptide metabolism
Organism: Escherichia coli AI27
18 reactions and 10 genes.

1. Hydrolysis of L-alanyl-L-aspartate, EC 3.4.11.23
   L-alanyl-L-aspartate + Water ⇌ L-alanine + L-aspartate  (cytosol)
   Genes: (ECAI27_RS13410 or WP_001018194.1) or ECAI27_RS20740 or ECAI27_RS08635 or ECAI27_RS03560 or ECAI27_RS05800 or ECAI27_RS15175 or (ECAI27_RS19695 or WP_000133582.1) or (ECAI27_RS20580 or ECAI27_RS15175)

2. Hydrolysis of L-alanyl-L-glutamine, EC 3.4.11.23
   L-alanyl-L-glutamine + Water ⇌ L-alanine + L-glutamine  (cytosol)
   Genes: (WP_001018194.1 or ECAI27_RS13410) or ECAI27_RS20740 or ECAI27_RS08635 or ECAI27_RS03560 or ECAI27_RS05800 or ECAI27_RS15175 or (WP_000133582.1 or ECAI27_RS19695) or (ECAI27_RS20580 or ECAI27_RS15175)

3. Hydrolysis of L-alanyl-L-glutamate, EC 3.4.11.23
   L-alanyl-L-glutamate + Water ⇌ L-alanine + L-glutamate  (cytosol)
   Genes: (WP_001018194.1 or ECAI27_RS13410) or ECAI27_RS20740 or ECAI27_RS08635 or ECAI27_RS03560 or ECAI27_RS05800 or ECAI27_RS15175 or (ECAI27_RS19695 or WP_000133582.1) or (ECAI27_RS20580 or ECAI27_RS15175)

4. Hydrolysis of L-alanylglycine, EC 3.4.11.23
   L-alanylglycine + Water ⇌ L-alanine + Glycine  (cytosol)
   Genes: (WP_001018194.1 or ECAI27_RS13410) or ECAI27_RS20740 or ECAI27_RS08635 or ECAI27_RS03560 or ECAI27_RS05800 or ECAI27_RS15175 or (ECAI27_RS19695 or WP_000133582.1) or (ECAI27_RS20580 or ECAI27_RS15175)

5. Hydrolysis of L-alanyl-L-histidine, EC 3.4.11.23
   L-alanyl-L-histidine + Water ⇌ L-alanine + L-histidine  (cytosol)
   Genes: (WP_001018194.1 or ECAI27_RS13410) or ECAI27_RS20740 or ECAI27_RS08635 or ECAI27_RS03560 or ECAI27_RS05800 or ECAI27_RS15175 or (ECAI27_RS19695 or WP_000133582.1) or (ECAI27_RS15175 or ECAI27_RS20580)

6. Hydrolysis of L-alanyl-L-leucine, EC 3.4.11.23
   L-alanyl-L-leucine + Water ⇌ L-alanine + L-leucine  (cytosol)
   Genes: (ECAI27_RS13410 or WP_001018194.1) or ECAI27_RS20740 or ECAI27_RS08635 or ECAI27_RS03560 or ECAI27_RS05800 or ECAI27_RS15175 or (WP_000133582.1 or ECAI27_RS19695) or (ECAI27_RS15175 or ECAI27_RS20580)

7. Hydrolysis of L-alanyl-L-threonine, EC 3.4.11.23
   L-alanyl-L-threonine + Water ⇌ L-alanine + L-threonine  (cytosol)
   Genes: (WP_001018194.1 or ECAI27_RS13410) or ECAI27_RS20740 or ECAI27_RS08635 or ECAI27_RS03560 or ECAI27_RS05800 or ECAI27_RS15175 or (WP_000133582.1 or ECAI27_RS19695) or (ECAI27_RS15175 or ECAI27_RS20580)

8. Hydrolysis of L-methionyl-L-alanine, EC 3.4.11.23
   Water + L-methionyl-L-alanine ⇌ L-alanine + L-methionine  (cytosol)
   Genes: (ECAI27_RS13410 or WP_001018194.1) or ECAI27_RS20740 or ECAI27_RS08635 or ECAI27_RS03560 or ECAI27_RS05800 or ECAI27_RS15175 or (ECAI27_RS19695 or WP_000133582.1) or (ECAI27_RS15175 or ECAI27_RS20580)

9. Hydrolysis of Glycyl-L-methionine, EC 3.4.11.23
   Glycyl-L-methionine + Water ⇌ Glycine + L-methionine  (cytosol)
   Genes: (WP_001018194.1 or ECAI27_RS13410) or ECAI27_RS20740 or ECAI27_RS08635 or ECAI27_RS03560 or ECAI27_RS05800 or ECAI27_RS15175 or (ECAI27_RS19695 or WP_000133582.1) or (ECAI27_RS20580 or ECAI27_RS15175)

10. Hydrolysis of Glycyl-L-asparagine, EC 3.4.11.23
   Glycyl-L-asparagine + Water ⇌ L-asparagine + Glycine  (cytosol)
   Genes: (WP_001018194.1 or ECAI27_RS13410) or ECAI27_RS20740 or ECAI27_RS08635 or ECAI27_RS03560 or ECAI27_RS05800 or ECAI27_RS15175 or (WP_000133582.1 or ECAI27_RS19695) or (ECAI27_RS15175 or ECAI27_RS20580)

11. Hydrolysis of Glycyl-L-aspartate, EC 3.4.11.23
   Glycyl-L-aspartate + Water ⇌ L-aspartate + Glycine  (cytosol)
   Genes: (WP_001018194.1 or ECAI27_RS13410) or ECAI27_RS20740 or ECAI27_RS08635 or ECAI27_RS03560 or ECAI27_RS05800 or ECAI27_RS15175 or (ECAI27_RS19695 or WP_000133582.1) or (ECAI27_RS15175 or ECAI27_RS20580)

12. Hydrolysis of Glycyl-L-glutamine, EC 3.4.11.23
   Glycyl-L-glutamine + Water ⇌ L-glutamine + Glycine  (cytosol)
   Genes: (WP_001018194.1 or ECAI27_RS13410) or ECAI27_RS20740 or ECAI27_RS08635 or ECAI27_RS03560 or ECAI27_RS05800 or ECAI27_RS15175 or (WP_000133582.1 or ECAI27_RS19695) or (ECAI27_RS15175 or ECAI27_RS20580)

13. Hydrolysis of Glycyl-L-glutamate, EC 3.4.11.23
   Glycyl-L-glutamate + Water ⇌ L-glutamate + Glycine  (cytosol)
   Genes: (ECAI27_RS13410 or WP_001018194.1) or ECAI27_RS20740 or ECAI27_RS08635 or ECAI27_RS03560 or ECAI27_RS05800 or ECAI27_RS15175 or (WP_000133582.1 or ECAI27_RS19695) or (ECAI27_RS15175 or ECAI27_RS20580)

14. Hydrolysis of Glycylleucine, EC 3.4.11.2
   Glycylleucine + Water ⇌ Glycine + L-leucine  (cytosol)
   Genes: (ECAI27_RS13410 or WP_001018194.1) or ECAI27_RS20740 or ECAI27_RS08635 or ECAI27_RS03560 or ECAI27_RS05800 or ECAI27_RS15175 or (WP_000133582.1 or ECAI27_RS19695) or (ECAI27_RS15175 or ECAI27_RS20580)

15. Hydrolysis of Glycylphenylalanine, EC 3.4.11.2
   Glycylphenylalanine + Water ⇌ Glycine + L-phenylalanine  (cytosol)
   Genes: (WP_001018194.1 or ECAI27_RS13410) or ECAI27_RS20740 or ECAI27_RS08635 or ECAI27_RS03560 or ECAI27_RS05800 or ECAI27_RS15175 or (WP_000133582.1 or ECAI27_RS19695) or (ECAI27_RS15175 or ECAI27_RS20580)

16. Hydrolysis of Prolylglycine, EC 3.4.13.18
   Glycylproline + Water ⇌ Glycine + L-proline  (cytosol)
   Genes: (ECAI27_RS13410 or WP_001018194.1) or ECAI27_RS20740 or ECAI27_RS08635 or ECAI27_RS03560 or ECAI27_RS05800 or ECAI27_RS15175 or (ECAI27_RS19695 or WP_000133582.1) or (ECAI27_RS15175 or ECAI27_RS20580)

17. Hydrolysis of Glycyl-L-tyrosine, EC 3.4.11.23
   Glycyl-L-tyrosine + Water ⇌ Glycine + L-tyrosine  (cytosol)
   Genes: (ECAI27_RS13410 or WP_001018194.1) or ECAI27_RS20740 or ECAI27_RS08635 or ECAI27_RS03560 or ECAI27_RS05800 or ECAI27_RS15175 or (WP_000133582.1 or ECAI27_RS19695) or (ECAI27_RS20580 or ECAI27_RS15175)

18. Gly-Cys aminopeptidase
   Gly-Cys + Water → L-cysteine + Glycine  (cytosol)
   Genes: (ECAI27_RS13410 or WP_001018194.1) or ECAI27_RS20740 or ECAI27_RS08635 or ECAI27_RS03560 or ECAI27_RS05800 or ECAI27_RS15175 or (WP_000133582.1 or ECAI27_RS19695) or (ECAI27_RS20580 or ECAI27_RS15175)